# Phosphatidylethanolamine Biosynthesis PE(18:1(9Z)/20:3(8Z,11Z,14Z)) (SMP0082425, PW083443)

Organism: Bos taurus
Category: Metabolite Pathway / Metabolic
Propagated by homology from SMP0015274

## Summary
Phosphatidylethanolamines (PE) are a class of phospholipids that incorporate a phosphoric acid headgroup into a diacylglycerol backbone. They are the second most abundant phospholipid in eukaryotic cell membranes, and contrary to phosphatidylcholine, it is concentrated with phosphatidylserine in the cell membrane's inner leaflet. In the visualization, all enzymes that are dark green in colour are membrane-localized. The first pathway synthesizes phosphatidylethanolamine from ethanolamine via the Kennedy pathway. First, the cytosol-localized enzyme choline/ethanolamine kinase catalyzes the conversion of choline into phosphocholine. Second, choline-phosphate cytidylyltransferase, localized to the endoplasmic reticulum membrane, catalyzes the conversion of phosphocholine to CDP-choline. Last, choline/ethanolaminephosphotransferase catalyzes phosphatidylcholine biosynthesis from CDP-choline. It requires either magnesium or manganese ions as cofactors. Phosphatidylethanolamine is also synthesized from phosphatidylserine at the mitochondrial inner membrane by phosphatidylserine decarboxylase. Phosphatidylserine, itself, is synthesized using a base-exchange reaction with phosphatidylcholine. This reaction is catalyzed by phosphatidylserine synthase which is located in the endoplasmic reticulum membrane.

## Proteins
Phosphatidylserine decarboxylase proenzyme, mitochondrial (PISD, Q58DH2); Ethanolamine-phosphate cytidylyltransferase (PCYT2, Q5EA75); Choline kinase alpha (CHKA, F1MI39); Phosphatidylserine synthase 1 (PTDSS1, Q2KHY9); Ethanolaminephosphotransferase 1 (SELENOI, Q17QM4)

## Metabolites
Adenosine diphosphate; Adenosine triphosphate; CDP-Ethanolamine; Carbon dioxide; Choline; Cytidine monophosphate; Cytidine triphosphate; DG(18:1(9Z)/20:3(8Z,11Z,14Z)/0:0); Ethanolamine; Hydrogen Ion; L-Serine; O-Phosphoethanolamine; PC(18:1(9Z)/20:3(8Z,11Z,14Z)); PE(18:1(9Z)/20:3(8Z,11Z,14Z)); PS(18:1(9Z)/20:3(8Z,11Z,14Z)); Pyrophosphate

## Steps
1. L-Serine + PC(18:1(9Z)/20:3(8Z,11Z,14Z)) => PS(18:1(9Z)/20:3(8Z,11Z,14Z)) + Choline; enzyme: Phosphatidylserine synthase 1 (PTDSS1); EC 2.7.8.-
2. Transport: PS(18:1(9Z)/20:3(8Z,11Z,14Z)) [Endoplasmic Reticulum Membrane] => PS(18:1(9Z)/20:3(8Z,11Z,14Z)) [Mitochondrial Inner Membrane]
3. PS(18:1(9Z)/20:3(8Z,11Z,14Z)) => PE(18:1(9Z)/20:3(8Z,11Z,14Z)) + Carbon dioxide; enzyme: Phosphatidylserine decarboxylase proenzyme, mitochondrial (PISD)
4. Transport: PE(18:1(9Z)/20:3(8Z,11Z,14Z)) [Endoplasmic Reticulum Membrane] => PE(18:1(9Z)/20:3(8Z,11Z,14Z)) [Mitochondrial Inner Membrane]
5. Ethanolamine + Adenosine triphosphate => Adenosine diphosphate + Hydrogen Ion + O-Phosphoethanolamine; enzyme: Choline kinase alpha (CHKA); EC 2.7.1.82
6. Cytidine triphosphate + O-Phosphoethanolamine => CDP-Ethanolamine + Pyrophosphate; enzyme: Ethanolamine-phosphate cytidylyltransferase (PCYT2); EC 2.7.7.14
7. DG(18:1(9Z)/20:3(8Z,11Z,14Z)/0:0) + CDP-Ethanolamine => Cytidine monophosphate + PE(18:1(9Z)/20:3(8Z,11Z,14Z)); enzyme: Ethanolaminephosphotransferase 1 (SELENOI)

## Linked pathways
Phosphatidylcholine Biosynthesis via PC(18:1(9Z)/20:3(8Z,11Z,14Z))

## References
PMID 19393038, PMID 16305752, PMID 6859873